SRR9222373.asm1 (Gibbons-Lab/2021_microbiome_course_data): Phenylalanine, tyrosine and tryptophan biosynthesis
Organism: an organism or community that the file does not name
5 reactions and 6 genes.
The model file names no subsystems; reactions are grouped by the subsystem or pathway that their identifiers have in BiGG, VMH, KEGG or MetaCyc, so a group may be only a fragment of its pathway.

1. Anthranilate synthase 2 (ANS2), EC 4.1.3.27
   Chorismate + Ammonium => Anthranilate + H2O + H+ + Pyruvate  (cytosol)
   Genes: k141_14_24 or k141_14_25 or (k141_14_24 and k141_14_25)

2. ARNO
   L-Arogenate + NAD+ => CO2 + H+ + NADH + L-Tyrosine  (cytosol)
   Genes: k141_23_69

3. L-Arogenate hydro-lyase (AROH), EC 4.2.1.51, 4.2.1.91
   L-Arogenate => CO2 + H2O + L-Phenylalanine  (cytosol)
   Genes: k141_23_73

4. C4HP
   3-(4-Hydroxyphenyl)pyruvate + H+ <=> 4-Hydroxyphenylacetaldehyde + CO2  (cytosol)

5. HPH4CL
   4-Hydroxyphenylacetate + H+ => CO2 + 4-methylphenol  (cytosol)
   Genes: k141_23_26 and k141_23_27